AGORA2 Enterococcus faecium ATCC 8459: Lipopolysaccharide biosynthesis
Organism: Enterococcus faecium ATCC 8459
3 reactions and 4 genes.

1. Glucosyltransferase IV, reversible, EC 2.4.1.-
   phosphate + Sucrose <=> D-Fructose + D-Glucose 1-phosphate  (cytosol)
   Genes: WP_002322824.1

2. 3-deoxy-manno-octulosonate cytidylyltransferase, EC 2.7.7.38
   CTP + 3-Deoxy-D-manno-2-octulosonate => CMP-3-deoxy-D-manno-octulosonate + Diphosphate  (cytosol)
   Genes: E6A31_RS07860 or I581_RS07660

3. dTDP-4-dehydrorhamnose reductase, reversible, EC 1.1.1.133
   dTDP-4-dehydro-6-deoxy-L-mannose(2-) + H+ + NADPH <=> dTDP-L-rhamnose + NADP+  (cytosol)
   Genes: I581_RS13560 or I581_RS13560